Organism: Mus musculus
Category: Metabolic

Summary
A triglyceride (TG, triacylglycerol, TAG, or triacylglyceride) is an ester derived from glycerol and three fatty acids. Triglycerides are the main constituents of body fat in humans and other animals, as well as vegetable fat. They are also present in the blood to enable the bidirectional transference of adipose fat and blood glucose from the liver, and are a major component of human skin oils (Wikipedia). De novo biosynthesis of triglycerides is also known as the phosphatidic acid pathway, and it is mainly associated with the liver and adipose tissue. All membrane-localized enzymes are coloured dark green in the image. First, dihydroxyacetone phosphate (or glycerone phosphate) from glycolysis is used by the cytosolic enzyme glycerol-3-phosphate dehydrogenase [NAD(+)] to synthesize sn-glycerol 3-phosphate. Second, the mitochondrial outer membrane enzyme glycerol-3-phosphate acyltransferase esterifies an acyl-group to the sn-1 position of sn-glycerol 3-phosphate to form 1-acyl-sn-glycerol 3-phosphate (lysophosphatidic acid or LPA). The next three steps are localized to the endoplasmic reticulum membrane. The enzyme 1-acyl-sn-glycerol-3-phosphate acyltransferase converts LPA into phosphatidic acid (1,2-diacyl-sn-glycerol 3-phosphate) by esterifying an acyl-group to the sn-2 position of the glycerol backbone. Next, magnesium-dependent phosphatidate phosphatase catalyzes the conversion of phosphatidic acid into diacylglycerol. Last, the enzyme diacylglycerol O-acyltransferase synthesizes triacylglycerol from diacylglycerol and a fatty acyl-CoA.

Proteins
Diacylglycerol O-acyltransferase 1 (Dgat1, Q9Z2A7); Glycerol-3-phosphate acyltransferase 1, mitochondrial (Gpam, Q61586); Phosphatidate phosphatase LPIN1 (Lpin1, Q91ZP3); 1-acyl-sn-glycerol-3-phosphate acyltransferase beta (Agpat2, Q8K3K7); Glycerol-3-phosphate dehydrogenase [NAD(+)], cytoplasmic (Gpd1, P13707)

Metabolites
Coenzyme A; DG(18:0/18:3(6Z,9Z,12Z)/0:0); Dihydroxyacetone phosphate; Glycerol 3-phosphate; Hydrogen Ion; LPA(18:0/0:0); NAD; NADH; PA(18:0/18:3(6Z,9Z,12Z)); Phosphate; Stearidonoyl-CoA; Stearoyl-CoA; TG(18:0/18:3(6Z,9Z,12Z)/18:4(6Z,9Z,12Z,15Z)); Water; gamma-Linolenoyl-CoA

Reactions
1. NADH + Dihydroxyacetone phosphate + Hydrogen Ion => NAD + Glycerol 3-phosphate; enzyme: Glycerol-3-phosphate dehydrogenase [NAD(+)], cytoplasmic (Gpd1)
2. Stearoyl-CoA + Glycerol 3-phosphate => Coenzyme A + LPA(18:0/0:0); enzyme: Glycerol-3-phosphate acyltransferase 1, mitochondrial (Gpam)
3. Transport: LPA(18:0/0:0) [Mitochondrial Outer Membrane] => LPA(18:0/0:0) [Endoplasmic Reticulum Membrane]
4. LPA(18:0/0:0) + gamma-Linolenoyl-CoA => Coenzyme A + PA(18:0/18:3(6Z,9Z,12Z)); enzyme: 1-acyl-sn-glycerol-3-phosphate acyltransferase beta (Agpat2)
5. PA(18:0/18:3(6Z,9Z,12Z)) + Water => DG(18:0/18:3(6Z,9Z,12Z)/0:0) + Phosphate; enzyme: Phosphatidate phosphatase LPIN1 (Lpin1)
6. DG(18:0/18:3(6Z,9Z,12Z)/0:0) + Stearidonoyl-CoA => Coenzyme A + TG(18:0/18:3(6Z,9Z,12Z)/18:4(6Z,9Z,12Z,15Z)); enzyme: Diacylglycerol O-acyltransferase 1 (Dgat1)

Linked pathways
Glycolysis via Dihydroxyacetone phosphate

Pathway: De Novo Triacylglycerol Biosynthesis TG(18:0/18:3(6Z,9Z,12Z)/18:4(6Z,9Z,12Z,15Z)) (SMP0065889, PW066899)